One subsystem of AGORA2 Streptococcus pneumoniae 23F, a genome-scale metabolic model of Streptococcus pneumoniae 23F, version 2.01: 77 reactions and 3 genes.

1. 3-oxoacyl-[acyl-carrier-protein] synthase (n-C10:0), EC 2.3.1.41
   H+ + Malonyl-[acyl-carrier protein] + Octanoyl-ACP (n-C8:0ACP) -> 3-Oxodecanoyl-[acyl-carrier protein] + acyl carrier protein + CO2  (cytosol)
   Genes: Streptococcus_pneumoniae_23F__.RAST.CDS.398 and Streptococcus_pneumoniae_23F__.RAST.CDS.393

2. 3-oxoacyl-[acyl-carrier-protein] reductase (n-C10:0), EC 1.1.1.100
   3-Oxodecanoyl-[acyl-carrier protein] + H+ + NADPH <-> (R)-3-Hydroxydecanoyl-[acyl-carrier protein] + NADP+  (cytosol)
   Genes: Streptococcus_pneumoniae_23F__.RAST.CDS.397

3. 10-methyl-undecanoyl-ACPmalonyl-[acyl-carrier-protein] C-acyltransferase (decarboxylating), EC 2.3.1.41
   10-methyl-undecanoyl-ACP + H+ + Malonyl-[acyl-carrier protein] -> 12-methyl-3-oxo-tridecanoyl-ACP + acyl carrier protein + CO2  (cytosol)
   Genes: Streptococcus_pneumoniae_23F__.RAST.CDS.393 and Streptococcus_pneumoniae_23F__.RAST.CDS.398

4. 12-methyl-3-oxo-tridecanoyl-ACPNADP+ oxidoreductase, EC 1.1.1.100
   12-methyl-3-oxo-tridecanoyl-ACP + H+ + NADPH <-> 12-methyl-3-hydroxy-tridecanoyl-ACP + NADP+  (cytosol)
   Genes: Streptococcus_pneumoniae_23F__.RAST.CDS.397

5. 3-oxoacyl-[acyl-carrier-protein] synthase (n-C12:0), EC 2.3.1.41
   Decanoyl-ACP (n-C10:0ACP) + H+ + Malonyl-[acyl-carrier protein] -> 3-Oxododecanoyl-[acyl-carrier protein] + acyl carrier protein + CO2  (cytosol)
   Genes: Streptococcus_pneumoniae_23F__.RAST.CDS.393 and Streptococcus_pneumoniae_23F__.RAST.CDS.398

6. 3-oxoacyl-[acyl-carrier-protein] reductase (n-C12:0), EC 1.1.1.100
   3-Oxododecanoyl-[acyl-carrier protein] + H+ + NADPH <-> (R)-3-Hydroxydodecanoyl-[acyl-carrier protein] + NADP+  (cytosol)
   Genes: Streptococcus_pneumoniae_23F__.RAST.CDS.397

7. 12-methyl-tridecanoyl-ACPmalonyl-[acyl-carrier-protein] C-acyltransferase (decarboxylating), EC 2.3.1.41
   12-methyl-tridecanoyl-ACP + H+ + Malonyl-[acyl-carrier protein] -> 14-methyl-3-oxo-pentadecanoyl-ACP + acyl carrier protein + CO2  (cytosol)
   Genes: Streptococcus_pneumoniae_23F__.RAST.CDS.393 and Streptococcus_pneumoniae_23F__.RAST.CDS.398

8. 14-methyl-3-oxo-pentadecanoyl-ACPNADP+ oxidoreductase, EC 1.1.1.100
   14-methyl-3-oxo-pentadecanoyl-ACP + H+ + NADPH <-> 14-methyl-3-hydroxy-pentadecanoyl-ACP + NADP+  (cytosol)
   Genes: Streptococcus_pneumoniae_23F__.RAST.CDS.397

9. 3-oxoacyl-[acyl-carrier-protein] synthase (n-C14:0), EC 2.3.1.41
   Dodecanoyl-ACP (n-C12:0ACP) + H+ + Malonyl-[acyl-carrier protein] -> 3-Oxotetradecanoyl-[acyl-carrier protein] + acyl carrier protein + CO2  (cytosol)
   Genes: Streptococcus_pneumoniae_23F__.RAST.CDS.393 and Streptococcus_pneumoniae_23F__.RAST.CDS.398

10. 3-oxoacyl-[acyl-carrier-protein] reductase (n-C14:0), EC 1.1.1.100
   3-Oxotetradecanoyl-[acyl-carrier protein] + H+ + NADPH <-> (R)-3-Hydroxytetradecanoyl-[acyl-carrier protein] + NADP+  (cytosol)
   Genes: Streptococcus_pneumoniae_23F__.RAST.CDS.397

11. 3-oxoacyl-[acyl-carrier-protein] synthase (n-C16:0), EC 2.3.1.41
   H+ + Malonyl-[acyl-carrier protein] + Myristoyl-ACP (n-C14:0ACP) -> 3-Oxohexadecanoyl-[acyl-carrier protein] + acyl carrier protein + CO2  (cytosol)
   Genes: Streptococcus_pneumoniae_23F__.RAST.CDS.393 and Streptococcus_pneumoniae_23F__.RAST.CDS.398

12. 3-oxoacyl-[acyl-carrier-protein] reductase (n-C16:0), EC 1.1.1.100
   3-Oxohexadecanoyl-[acyl-carrier protein] + H+ + NADPH <-> R-3-hydroxypalmitoyl-[acyl-carrier protein] + NADP+  (cytosol)
   Genes: Streptococcus_pneumoniae_23F__.RAST.CDS.397

13. 3-oxoacyl-[acyl-carrier-protein] synthase (n-C18:0), EC 2.3.1.41
   H+ + Malonyl-[acyl-carrier protein] + Palmitoyl-ACP (n-C16:0ACP) -> 3-Oxooctadecanoyl-[acyl-carrier protein] + acyl carrier protein + CO2  (cytosol)
   Genes: Streptococcus_pneumoniae_23F__.RAST.CDS.398 and Streptococcus_pneumoniae_23F__.RAST.CDS.393

14. 3-oxoacyl-[acyl-carrier-protein] reductase (n-C18:0), EC 1.1.1.100
   3-Oxooctadecanoyl-[acyl-carrier protein] + H+ + NADPH <-> (R)-3-Hydroxyoctadecanoyl-[acyl-carrier protein] + NADP+  (cytosol)
   Genes: Streptococcus_pneumoniae_23F__.RAST.CDS.397

15. 2-methylpropionyl-ACPmalonyl-[acyl-carrier-protein] C-acyltransferase (decarboxylating), EC 2.3.1.41
   2-methylpropionyl-ACP,isobutyryl-ACP + H+ + Malonyl-[acyl-carrier protein] -> 4-methyl-3-oxo-pentanoyl-ACP + acyl carrier protein + CO2  (cytosol)
   Genes: Streptococcus_pneumoniae_23F__.RAST.CDS.393 and Streptococcus_pneumoniae_23F__.RAST.CDS.398

16. 4-methyl-3-oxo-pentanoyl-ACPNADP+ oxidoreductase, EC 1.1.1.100
   4-methyl-3-oxo-pentanoyl-ACP + H+ + NADPH <-> 4-methyl-3-hydroxy-pentanoyl-ACP + NADP+  (cytosol)
   Genes: Streptococcus_pneumoniae_23F__.RAST.CDS.397

17. 3-methylbutanoyl-ACPmalonyl-[acyl-carrier-protein] C-acyltransferase (decarboxylating), EC 2.3.1.41
   3-methylbutanoyl-ACP,isovaleryl-ACP + H+ + Malonyl-[acyl-carrier protein] -> 5-methyl-3-oxo-hexanoyl-ACP + acyl carrier protein + CO2  (cytosol)
   Genes: Streptococcus_pneumoniae_23F__.RAST.CDS.393 and Streptococcus_pneumoniae_23F__.RAST.CDS.398

18. 5-methyl-3-oxo-hexanoyl-ACPNADP+ oxidoreductase, EC 1.1.1.100
   5-methyl-3-oxo-hexanoyl-ACP + H+ + NADPH <-> 5-methyl-3-hydroxy-hexanoyl-ACP + NADP+  (cytosol)
   Genes: Streptococcus_pneumoniae_23F__.RAST.CDS.397

19. 5-methyl-3-hydroxy-hexanoyl-ACP hydro-lyase, EC 4.2.1.59
   5-methyl-3-hydroxy-hexanoyl-ACP -> 5-methyl-trans-hex-2-enoyl-ACP + H2O  (cytosol)

20. 5mthex2eACP[c][e]:nad[c]P+ oxidoreductase (A-specific), EC 1.3.1.10
   5-methyl-trans-hex-2-enoyl-ACP + H+ + NADPH -> 5-methyl-hexanoyl-ACP + NADP+  (cytosol)

21. 5-methyl-hexanoyl-ACPmalonyl-[acyl-carrier-protein] C-acyltransferase (decarboxylating), EC 2.3.1.41
   5-methyl-hexanoyl-ACP + H+ + Malonyl-[acyl-carrier protein] -> 7-methyl-3-oxo-octanoyl-ACP + acyl carrier protein + CO2  (cytosol)
   Genes: Streptococcus_pneumoniae_23F__.RAST.CDS.393 and Streptococcus_pneumoniae_23F__.RAST.CDS.398

22. 7-methyl-3-oxo-octanoyl-ACPNADP+ oxidoreductase, EC 1.1.1.100
   7-methyl-3-oxo-octanoyl-ACP + H+ + NADPH <-> 7-methyl-3-hydroxy-octanoyl-ACP + NADP+  (cytosol)
   Genes: Streptococcus_pneumoniae_23F__.RAST.CDS.397

23. 7-methyl-3-hydroxy-octanoyl-ACP hydro-lyase, EC 4.2.1.59
   7-methyl-3-hydroxy-octanoyl-ACP -> 7-methyl-trans-oct-2-enoyl-ACP + H2O  (cytosol)

24. 7mtoct2eACP[c][e]:nad[c]P+ oxidoreductase (A-specific), EC 1.3.1.10
   7-methyl-trans-oct-2-enoyl-ACP + H+ + NADPH -> 7-methyl-octanoyl-ACP + NADP+  (cytosol)

25. 7-methyl-octanoyl-ACPmalonyl-[acyl-carrier-protein] C-acyltransferase (decarboxylating), EC 2.3.1.41
   7-methyl-octanoyl-ACP + H+ + Malonyl-[acyl-carrier protein] -> 9-methyl-3-oxo-decanoyl-ACP + acyl carrier protein + CO2  (cytosol)
   Genes: Streptococcus_pneumoniae_23F__.RAST.CDS.393 and Streptococcus_pneumoniae_23F__.RAST.CDS.398

26. 9-methyl-3-oxo-decanoyl-ACPNADP+ oxidoreductase, EC 1.1.1.100
   9-methyl-3-oxo-decanoyl-ACP + H+ + NADPH <-> 9-methyl-3-hydroxy-decanoyl-ACP + NADP+  (cytosol)
   Genes: Streptococcus_pneumoniae_23F__.RAST.CDS.397

27. 9-methyl-3-hydroxy-decanoyl-ACP hydro-lyase, EC 4.2.1.59
   9-methyl-3-hydroxy-decanoyl-ACP -> 9-methyl-trans-dec-2-enoyl-ACP + H2O  (cytosol)

28. 9mtdec2eACP[c][e]:nad[c]P+ oxidoreductase (A-specific, EC 1.3.1.10
   9-methyl-trans-dec-2-enoyl-ACP + H+ + NADPH -> 9-methyl-decanoyl-ACP + NADP+  (cytosol)

29. 9-methyl-decanoyl-ACPmalonyl-[acyl-carrier-protein] C-acyltransferase (decarboxylating), EC 2.3.1.41
   9-methyl-decanoyl-ACP + H+ + Malonyl-[acyl-carrier protein] -> 11-methyl-3-oxo-dodecanoyl-ACP + acyl carrier protein + CO2  (cytosol)
   Genes: Streptococcus_pneumoniae_23F__.RAST.CDS.393 and Streptococcus_pneumoniae_23F__.RAST.CDS.398

30. 11-methyl-3-oxo-dodecanoyl-ACPNADP+ oxidoreductase, EC 1.1.1.100
   11-methyl-3-oxo-dodecanoyl-ACP + H+ + NADPH <-> 11-methyl-3-hydroxy-dodecanoyl-ACP + NADP+  (cytosol)
   Genes: Streptococcus_pneumoniae_23F__.RAST.CDS.397

31. 11-methyl-3-hydroxy-dodecanoyl-ACP hydro-lyase, EC 4.2.1.59
   11-methyl-3-hydroxy-dodecanoyl-ACP -> 11-methyl-trans-dodec-2-enoyl-ACP + H2O  (cytosol)

32. 11mtddec2eACP[c][e]:nad[c]P+ oxidoreductase (A-specific), EC 1.3.1.10
   11-methyl-trans-dodec-2-enoyl-ACP + H+ + NADPH -> 11-methyl-dodecanoyl-ACP + NADP+  (cytosol)

33. 11-methyl-dodecanoyl-ACPmalonyl-[acyl-carrier-protein] C-acyltransferase (decarboxylating), EC 2.3.1.41
   11-methyl-dodecanoyl-ACP + H+ + Malonyl-[acyl-carrier protein] -> 13-methyl-3-oxo-tetra-decanoyl-ACP + acyl carrier protein + CO2  (cytosol)
   Genes: Streptococcus_pneumoniae_23F__.RAST.CDS.393 and Streptococcus_pneumoniae_23F__.RAST.CDS.398

34. 13-methyl-3-oxo-tetra-decanoyl-ACPNADP+ oxidoreductase, EC 1.1.1.100
   13-methyl-3-oxo-tetra-decanoyl-ACP + H+ + NADPH <-> 13-methyl-3-hydroxy-tetra-decanoyl-ACP + NADP+  (cytosol)
   Genes: Streptococcus_pneumoniae_23F__.RAST.CDS.397

35. 13-methyl-3-hydroxy-tetra-decanoyl-ACP hydro-lyase, EC 4.2.1.59
   13-methyl-3-hydroxy-tetra-decanoyl-ACP -> 13-methyl-trans-tetra-dec-2-enoyl-ACP + H2O  (cytosol)

36. 13mtmrs2eACP[c][e]:nad[c]P+ oxidoreductase (A-specific), EC 1.3.1.10
   13-methyl-trans-tetra-dec-2-enoyl-ACP + H+ + NADPH -> 13-methyl-tetra-decanoyl-ACP + NADP+  (cytosol)

37. 13-methyl-tetra-decanoyl-ACPmalonyl-[acyl-carrier-protein] C-acyltransferase (decarboxylating), EC 2.3.1.41
   13-methyl-tetra-decanoyl-ACP + H+ + Malonyl-[acyl-carrier protein] -> 15-methyl-3-oxo-hexa-decanoyl-ACP + acyl carrier protein + CO2  (cytosol)
   Genes: Streptococcus_pneumoniae_23F__.RAST.CDS.393 and Streptococcus_pneumoniae_23F__.RAST.CDS.398

38. 15-methyl-3-oxo-hexa-decanoyl-ACPNADP+ oxidoreductase, EC 1.1.1.100
   15-methyl-3-oxo-hexa-decanoyl-ACP + H+ + NADPH <-> 15-methyl-3-hydroxy-hexa-decanoyl-ACP + NADP+  (cytosol)
   Genes: Streptococcus_pneumoniae_23F__.RAST.CDS.397

39. 15-methyl-3-hydroxy-hexa-decanoyl-ACP hydro-lyase, EC 4.2.1.59
   15-methyl-3-hydroxy-hexa-decanoyl-ACP -> 15-methyl-trans-hexa-dec-2-enoyl-ACP + H2O  (cytosol)

40. 15mtpalm2eACP[c][e]:nad[c]P+ oxidoreductase (A-specific), EC 1.3.1.10
   15-methyl-trans-hexa-dec-2-enoyl-ACP + H+ + NADPH -> 15-methyl-hexa-decanoyl-ACP + NADP+  (cytosol)

41. 4-methyl-3-oxo-hexanoyl-ACPmalonyl-[acyl-carrier-protein] C-acyltransferase (decarboxylating), EC 2.3.1.41
   2-methylbutanoyl-ACP,2-methylbutyryl-ACP + H+ + Malonyl-[acyl-carrier protein] -> 4-methyl-3-oxo-hexanoyl-ACP + acyl carrier protein + CO2  (cytosol)
   Genes: Streptococcus_pneumoniae_23F__.RAST.CDS.393 and Streptococcus_pneumoniae_23F__.RAST.CDS.398

42. 4-methyl-3-oxo-hexanoyl-ACPNADP+ oxidoreductase, EC 1.1.1.100
   4-methyl-3-oxo-hexanoyl-ACP + H+ + NADPH <-> 4-methyl-3-hydroxy-hexanoyl-ACP + NADP+  (cytosol)
   Genes: Streptococcus_pneumoniae_23F__.RAST.CDS.397

43. 4-methyl-3-hydroxy-hexanoyl-ACP hydro-lyase, EC 4.2.1.59
   4-methyl-3-hydroxy-hexanoyl-ACP -> 4-methyl-trans-hex-2-enoyl-ACP + H2O  (cytosol)

44. 4mthex2eACP[c][e]:nad[c]P+ oxidoreductase (A-specific), EC 1.3.1.10
   4-methyl-trans-hex-2-enoyl-ACP + H+ + NADPH -> 4-methyl-hexanoyl-ACP + NADP+  (cytosol)

45. 4-methyl-hexanoyl-ACPmalonyl-[acyl-carrier-protein] C-acyltransferase (decarboxylating), EC 2.3.1.41
   4-methyl-hexanoyl-ACP + H+ + Malonyl-[acyl-carrier protein] -> 6-methyl-3-oxo-octanoyl-ACP + acyl carrier protein + CO2  (cytosol)
   Genes: Streptococcus_pneumoniae_23F__.RAST.CDS.393 and Streptococcus_pneumoniae_23F__.RAST.CDS.398

46. 6-methyl-3-oxo-octanoyl-ACPNADP+ oxidoreductase, EC 1.1.1.100
   6-methyl-3-oxo-octanoyl-ACP + H+ + NADPH <-> 6-methyl-3-hydroxy-octanoyl-ACP + NADP+  (cytosol)
   Genes: Streptococcus_pneumoniae_23F__.RAST.CDS.397

47. 6-methyl-3-hydroxy-octanoyl-ACP hydro-lyase, EC 4.2.1.59
   6-methyl-3-hydroxy-octanoyl-ACP -> 6-methyl-trans-oct-2-enoyl-ACP + H2O  (cytosol)

48. 6mtoct2eACP[c][e]:nad[c]P+ oxidoreductase (A-specific), EC 1.3.1.10
   6-methyl-trans-oct-2-enoyl-ACP + H+ + NADPH -> 6-methyl-octanoyl-ACP + NADP+  (cytosol)

49. 6-methyl-octanoyl-ACPmalonyl-[acyl-carrier-protein] C-acyltransferase (decarboxylating), EC 2.3.1.41
   6-methyl-octanoyl-ACP + H+ + Malonyl-[acyl-carrier protein] -> 8-methyl-3-oxo-decanoyl-ACP + acyl carrier protein + CO2  (cytosol)
   Genes: Streptococcus_pneumoniae_23F__.RAST.CDS.393 and Streptococcus_pneumoniae_23F__.RAST.CDS.398

50. 8-methyl-3-oxo-decanoyl-ACPNADP+ oxidoreductase, EC 1.1.1.100
   8-methyl-3-oxo-decanoyl-ACP + H+ + NADPH <-> 8-methyl-3-hydroxy-decanoyl-ACP + NADP+  (cytosol)
   Genes: Streptococcus_pneumoniae_23F__.RAST.CDS.397

51. 8-methyl-3-hydroxy-decanoyl-ACP hydro-lyase, EC 4.2.1.59
   8-methyl-3-hydroxy-decanoyl-ACP -> 8-methyl-trans-dec-2-enoyl-ACP + H2O  (cytosol)

52. 8mtdec2eACP[c][e]:nad[c]P+ oxidoreductase (A-specific), EC 1.3.1.10
   8-methyl-trans-dec-2-enoyl-ACP + H+ + NADPH -> 8-methyl-decanoyl-ACP + NADP+  (cytosol)

53. 8-methyl-decanoyl-ACPmalonyl-[acyl-carrier-protein] C-acyltransferase (decarboxylating), EC 2.3.1.41
   8-methyl-decanoyl-ACP + H+ + Malonyl-[acyl-carrier protein] -> 10-methyl-3-oxo-dodecanoyl-ACP + acyl carrier protein + CO2  (cytosol)
   Genes: Streptococcus_pneumoniae_23F__.RAST.CDS.393 and Streptococcus_pneumoniae_23F__.RAST.CDS.398

54. 10-methyl-3-oxo-dodecanoyl-ACPNADP+ oxidoreductase, EC 1.1.1.100
   10-methyl-3-oxo-dodecanoyl-ACP + H+ + NADPH <-> 10-methyl-3-hydroxy-dodecanoyl-ACP + NADP+  (cytosol)
   Genes: Streptococcus_pneumoniae_23F__.RAST.CDS.397

55. 10-methyl-3-hydroxy-dodecanoyl-ACP hydro-lyase, EC 4.2.1.59
   10-methyl-3-hydroxy-dodecanoyl-ACP -> 10-methyl-trans-dodec-2-enoyl-ACP + H2O  (cytosol)

56. 10mtddec2eACP[c][e]:nad[c]P+ oxidoreductase (A-specific), EC 1.3.1.10
   10-methyl-trans-dodec-2-enoyl-ACP + H+ + NADPH -> 10-methyl-dodecanoyl-ACP + NADP+  (cytosol)

57. 10-methyl-dodecanoyl-ACPmalonyl-[acyl-carrier-protein] C-acyltransferase (decarboxylating), EC 2.3.1.41
   10-methyl-dodecanoyl-ACP + H+ + Malonyl-[acyl-carrier protein] -> 12-methyl-3-oxo-tetra-decanoyl-ACP + acyl carrier protein + CO2  (cytosol)
   Genes: Streptococcus_pneumoniae_23F__.RAST.CDS.398 and Streptococcus_pneumoniae_23F__.RAST.CDS.393

58. 12-methyl-3-oxo-tetra-decanoyl-ACPNADP+ oxidoreductase, EC 1.1.1.100
   12-methyl-3-oxo-tetra-decanoyl-ACP + H+ + NADPH <-> 12-methyl-3-hydroxy-tetra-decanoyl-ACP + NADP+  (cytosol)
   Genes: Streptococcus_pneumoniae_23F__.RAST.CDS.397

59. 12-methyl-3-hydroxy-tetra-decanoyl-ACP hydro-lyase, EC 4.2.1.59
   12-methyl-3-hydroxy-tetra-decanoyl-ACP -> 12-methyl-trans-tetra-dec-2-enoyl-ACP + H2O  (cytosol)

60. 12mtmrs2eACP[c][e]:nad[c]P+ oxidoreductase (A-specific), EC 1.3.1.10
   12-methyl-trans-tetra-dec-2-enoyl-ACP + H+ + NADPH -> 12-methyl-tetra-decanoyl-ACP + NADP+  (cytosol)

61. 12-methyl-tetra-decanoyl-ACPmalonyl-[acyl-carrier-protein] C-acyltransferase (decarboxylating), EC 2.3.1.41
   12-methyl-tetra-decanoyl-ACP + H+ + Malonyl-[acyl-carrier protein] -> 14-methyl-3-oxo-hexa-decanoyl-ACP + acyl carrier protein + CO2  (cytosol)
   Genes: Streptococcus_pneumoniae_23F__.RAST.CDS.398 and Streptococcus_pneumoniae_23F__.RAST.CDS.393

62. 14-methyl-3-oxo-hexa-decanoyl-ACPNADP+ oxidoreductase, EC 1.1.1.100
   14-methyl-3-oxo-hexa-decanoyl-ACP + H+ + NADPH <-> 14-methyl-3-hydroxy-hexa-decanoyl-ACP + NADP+  (cytosol)
   Genes: Streptococcus_pneumoniae_23F__.RAST.CDS.397

63. 14-methyl-3-hydroxy-hexa-decanoyl-ACP hydro-lyase, EC 4.2.1.59
   14-methyl-3-hydroxy-hexa-decanoyl-ACP -> 14-methyl-trans-hexa-dec-2-enoyl-ACP + H2O  (cytosol)

64. 14mtpalm2eACP[c][e]:nad[c]P+ oxidoreductase (A-specific), EC 1.3.1.10
   14-methyl-trans-hexa-dec-2-enoyl-ACP + H+ + NADPH -> 14-methyl-hexa-decanoyl-ACP + NADP+  (cytosol)

65. 4-methyl-pentanoyl-ACPmalonyl-[acyl-carrier-protein] C-acyltransferase (decarboxylating), EC 2.3.1.41
   4-methyl-pentanoyl-ACP + H+ + Malonyl-[acyl-carrier protein] -> 6-methyl-3-oxo-heptanoyl-ACP + acyl carrier protein + CO2  (cytosol)
   Genes: Streptococcus_pneumoniae_23F__.RAST.CDS.398 and Streptococcus_pneumoniae_23F__.RAST.CDS.393

66. 6-methyl-3-oxo-heptanoyl-ACPNADP+ oxidoreductase, EC 1.1.1.100
   6-methyl-3-oxo-heptanoyl-ACP + H+ + NADPH <-> 6-methyl-3-hydroxy-heptanoyl-ACP + NADP+  (cytosol)
   Genes: Streptococcus_pneumoniae_23F__.RAST.CDS.397

67. 3-oxoacyl-[acyl-carrier-protein] synthase (n-C6:0), EC 2.3.1.41
   Butyryl-ACP (n-C4:0ACP) + H+ + Malonyl-[acyl-carrier protein] -> 3-Oxohexanoyl-[acyl-carrier protein] + acyl carrier protein + CO2  (cytosol)
   Genes: Streptococcus_pneumoniae_23F__.RAST.CDS.393 and Streptococcus_pneumoniae_23F__.RAST.CDS.398

68. 3-oxoacyl-[acyl-carrier-protein] reductase (n-C6:0), EC 1.1.1.100
   3-Oxohexanoyl-[acyl-carrier protein] + H+ + NADPH <-> (R)-3-Hydroxyhexanoyl-[acyl-carrier protein] + NADP+  (cytosol)
   Genes: Streptococcus_pneumoniae_23F__.RAST.CDS.397

69. 6-methyl-heptanoyl-ACPmalonyl-[acyl-carrier-protein] C-acyltransferase (decarboxylating), EC 2.3.1.41
   6-methyl-heptanoyl-ACP + H+ + Malonyl-[acyl-carrier protein] -> 8-methyl-3-oxo-nonanoyl-ACP + acyl carrier protein + CO2  (cytosol)
   Genes: Streptococcus_pneumoniae_23F__.RAST.CDS.398 and Streptococcus_pneumoniae_23F__.RAST.CDS.393

70. 8-methyl-3-oxo-nonanoyl-ACPNADP+ oxidoreductase, EC 1.1.1.100
   8-methyl-3-oxo-nonanoyl-ACP + H+ + NADPH <-> 8-methyl-3-hydroxy-nonanoyl-ACP + NADP+  (cytosol)
   Genes: Streptococcus_pneumoniae_23F__.RAST.CDS.397

71. 3-oxoacyl-[acyl-carrier-protein] synthase (n-C8:0), EC 2.3.1.41
   H+ + Hexanoyl-ACP (n-C6:0ACP) + Malonyl-[acyl-carrier protein] -> 3-Oxooctanoyl-[acyl-carrier protein] + acyl carrier protein + CO2  (cytosol)
   Genes: Streptococcus_pneumoniae_23F__.RAST.CDS.393 and Streptococcus_pneumoniae_23F__.RAST.CDS.398

72. 3-oxoacyl-[acyl-carrier-protein] reductase (n-C8:0), EC 1.1.1.100
   3-Oxooctanoyl-[acyl-carrier protein] + H+ + NADPH <-> (R)-3-Hydroxyoctanoyl-[acyl-carrier protein] + NADP+  (cytosol)
   Genes: Streptococcus_pneumoniae_23F__.RAST.CDS.397

73. 8-methyl-nonanoyl-ACPmalonyl-[acyl-carrier-protein] C-acyltransferase (decarboxylating), EC 2.3.1.41
   8-methyl-nonanoyl-ACP + H+ + Malonyl-[acyl-carrier protein] -> 10-methyl-3-oxo-undecanoyl-ACP + acyl carrier protein + CO2  (cytosol)
   Genes: Streptococcus_pneumoniae_23F__.RAST.CDS.393 and Streptococcus_pneumoniae_23F__.RAST.CDS.398

74. 10-methyl-3-oxo-undecanoyl-ACPNADP+ oxidoreductase, EC 1.1.1.100
   10-methyl-3-oxo-undecanoyl-ACP + H+ + NADPH <-> 10-methyl-3-hydroxy-undecanoyl-ACP + NADP+  (cytosol)
   Genes: Streptococcus_pneumoniae_23F__.RAST.CDS.397

75. beta-ketoacyl-ACP synthase, EC 2.3.1.41
   Acetyl-ACP + H+ + Malonyl-[acyl-carrier protein] -> acyl carrier protein + Acetoacetyl-ACP + CO2  (cytosol)
   Genes: Streptococcus_pneumoniae_23F__.RAST.CDS.398 and Streptococcus_pneumoniae_23F__.RAST.CDS.393

76. 3-oxoacyl-[acyl-carrier-protein] reductase (n-C4:0), EC 1.1.1.100
   Acetoacetyl-ACP + H+ + NADPH <-> (3R)-3-Hydroxyacyl-[acyl-carrier protein] + NADP+  (cytosol)
   Genes: Streptococcus_pneumoniae_23F__.RAST.CDS.397

77. Fatty acid biosynthesis (n-C18:0)
   Acetoacetyl-ACP + 23 H+ + 7 Malonyl-[acyl-carrier protein] + 16 NADPH -> 7 acyl carrier protein + 7 CO2 + 8 H2O + 16 NADP+ + Octadecanoyl-ACP (n-C18:0ACP)  (cytosol)

Genes: Streptococcus_pneumoniae_23F__.RAST.CDS.397, Streptococcus_pneumoniae_23F__.RAST.CDS.398, Streptococcus_pneumoniae_23F__.RAST.CDS.393

Subsystem: Fatty acid synthesis